KBase model GCF_001677275.1: Alanine, aspartate and glutamate metabolism
Organism: Vibrio breoganii
17 reactions and 28 genes.
The model file names no subsystems; reactions are grouped by the subsystem or pathway that their identifiers have in BiGG, VMH, KEGG or MetaCyc, so a group may be only a fragment of its pathway.

1. L-Alanine:glyoxylate aminotransferase (rxn00272_c0), EC 2.6.1.44
   L-Alanine + Glyoxalate <-> Pyruvate + Glycine  (cytosol)
   Genes: A6E01_RS17790 and A6E01_RS11640
   KEGG R00369

2. L-Alanine:NAD+ oxidoreductase (deaminating) (rxn00278_c0), EC 1.4.1.1
   H2O + NAD + L-Alanine <-> NADH + NH3 + Pyruvate + H+  (cytosol)
   Genes: A6E01_RS08275
   KEGG R00396

3. (S)-1-pyrroline-5-carboxylate:NAD+ oxidoreductase (rxn00503_c0), EC 1.5.1.12
   2 H2O + NAD + 1-Pyrroline-5-carboxylate <-> NADH + L-Glutamate + H+  (cytosol)
   Genes: A6E01_RS13120
   KEGG R00707

4. L-glutamine:D-fructose-6-phosphate isomerase (deaminating) (rxn00555_c0), EC 2.6.1.16
   L-Glutamine + D-fructose-6-phosphate <-> L-Glutamate + D-Glucosamine phosphate  (cytosol)
   Genes: A6E01_RS11225
   KEGG R00768

5. L-Glutamate:NAD+ oxidoreductase (deaminating) (rxn00182_c0), EC 1.4.1.2, 1.4.1.3, 1.4.1.4
   H2O + NAD + L-Glutamate <-> NADH + NH3 + 2-Oxoglutarate + H+  (cytosol)
   Genes: A6E01_RS06640
   KEGG R00243

6. 4-Aminobutanoate:2-oxoglutarate aminotransferase (rxn01204_c0), EC 2.6.1.19
   2-Oxoglutarate + GABA <-> L-Glutamate + 4-Oxobutanoate  (cytosol)
   Genes: A6E01_RS16320 and A6E01_RS13710
   KEGG R01648

7. L-Glutamate:ammonia ligase (ADP-forming) (rxn00187_c0), EC 6.3.1.2
   ATP + NH3 + L-Glutamate -> ADP + Phosphate + L-Glutamine + H+  (cytosol)
   Genes: A6E01_RS00660
   KEGG R00253

8. L-aspartate:L-glutamine amido-ligase (AMP-forming) (rxn00416_c0), EC 6.3.5.4
   H2O + ATP + L-Aspartate + L-Glutamine -> PPi + AMP + L-Glutamate + 2 H+ + L-Asparagine  (cytosol)
   Genes: A6E01_RS09355
   KEGG R00578

9. L-Aspartate:2-oxoglutarate aminotransferase (rxn00260_c0), EC 2.6.1.1
   2-Oxoglutarate + L-Aspartate <-> L-Glutamate + Oxaloacetate  (cytosol)
   Genes: A6E01_RS10120 and A6E01_RS03720 and A6E01_RS16095 and A6E01_RS07015
   KEGG R00355

10. L-glutamate 1-carboxy-lyase (4-aminobutanoate-forming) (rxn00194_c0), EC 4.1.1.15
   L-Glutamate + H+ -> CO2 + GABA  (cytosol)
   Genes: A6E01_RS07370
   KEGG R00261

11. L-Glutamate:NADP+ oxidoreductase (transaminating) (rxn00085_c0), EC 1.4.1.13
   NADP + 2 L-Glutamate <-> NADPH + 2-Oxoglutarate + L-Glutamine + H+  (cytosol)
   Genes: A6E01_RS02180 and A6E01_RS02185 and A6E01_RS07805 and A6E01_RS02175 and A6E01_RS02190 and A6E01_RS07690 and A6E01_RS13460
   KEGG R00114

12. L-Glutamine amidohydrolase (rxn00189_c0), EC 3.5.1.2, 3.5.1.38, 6.3.5.4
   H2O + L-Glutamine -> NH3 + L-Glutamate  (cytosol)
   Genes: A6E01_RS11110
   KEGG R00256

13. L-Asparagine amidohydrolase (rxn00342_c0), EC 3.5.1.1, 3.5.1.38
   H2O + L-Asparagine -> NH3 + L-Aspartate  (cytosol)
   Genes: A6E01_RS18480
   KEGG R00485

14. L-Aspartic acid:oxygen oxidoreductase (deaminating) (rxn00262_c0), EC 1.4.3.16, 1.4.3.2
   H2O + O2 + L-Aspartate -> NH3 + H2O2 + Oxaloacetate  (cytosol)
   Genes: A6E01_RS10935
   KEGG R00357

15. L-Citrulline:L-aspartate ligase (AMP-forming) (rxn01434_c0), EC 6.3.4.5
   ATP + L-Aspartate + Citrulline <-> PPi + AMP + 2 H+ + L-Argininosuccinate  (cytosol)
   Genes: A6E01_RS01035
   KEGG R01954

16. 2-(Nomega-L-arginino)succinate arginine-lyase (fumarate-forming) (rxn00802_c0), EC 4.3.2.1
   L-Argininosuccinate <-> L-Arginine + Fumarate  (cytosol)
   Genes: A6E01_RS01040
   KEGG R01086

17. L-Aspartate ammonia-lyase (rxn00347_c0), EC 3.5.1.38, 4.3.1.1
   L-Aspartate <-> NH3 + Fumarate  (cytosol)
   Genes: A6E01_RS12165
   KEGG R00490